AGORA2 Escherichia coli 75: Fructose and mannose metabolism
Organism: Escherichia coli 75
25 reactions and 46 genes.

1. 2-O-alpha-mannosyl-6-phosphate-D-glycerate hydrolase (AM6PGH)
   H2O + 2(alpha-D-Mannosyl-6-phosphate)-D-glycerate ⇌ D-glycerate + D-Mannose 6-phosphate  (cytosol)
   Genes: WP_000648976.1

2. Mannose-6-Phosphate Isomerase (MAN6PI), EC 5.3.1.8
   D-Mannose 6-phosphate ⇌ D-Fructose 6-phosphate  (cytosol)
   Genes: WP_001170664.1 or EC75_RS02440
   KEGG R01819; MetaNetX MNXR101382

3. ADP:D-fructose-6-phosphate 1-phosphotransferase (ADP1P)
   ADP + D-Fructose 6-phosphate ⇌ AMP + D-Fructose 1,6-bisphosphate + H+  (cytosol)
   Genes: WP_000621656.1 or EC75_RS17350 or WP_001300603.1 or WP_000350265.1 or EC75_RS20745

4. mannitol-1-phosphate 5-dehydrogenase (M1PD), EC 1.1.1.17
   D-Mannitol 1-phosphate + NAD+ ⇌ D-Fructose 6-phosphate + H+ + NADH  (cytosol)
   Genes: (WP_000645420.1 or WP_071524622.1 or WP_071525045.1 or WP_071524900.1 or EC75_RS10325) or (EC75_RS10325 or WP_071525045.1 or WP_071524900.1 or WP_071524622.1 or WP_000645420.1)
   MetaNetX MNXR83262

5. sorbitol-6-phosphate dehydrogenase (SBTPD), EC 1.1.1.140
   NAD+ + D-Sorbitol 6-phosphate ⇌ D-Fructose 6-phosphate + H+ + NADH  (cytosol)
   Genes: EC75_RS10955 or EC75_RS10955
   MetaNetX MNXR84172

6. alpha-D-mannosyl-3-phosphoglycerate phosphohydrolase (AMPGPH)
   2-(alpha-D-Mannosyl)-3-phosphoglycerate + H2O ⇌ H+ + 2(alpha-D-Mannosyl)-D-glycerate + phosphate  (cytosol)
   Genes: WP_001381038.1

7. D-Fructose 2-phosphate phosphatase (DF2PP)
   beta-D-Fructose 2-phosphate + H2O ⇌ D-Fructose + H+ + phosphate  (cytosol)
   Genes: WP_001447080.1

8. Hexokinase (D-Fructose:ATP) (HEX7), EC 2.7.1.1, 2.7.1.4
   ATP + D-Fructose → ADP + D-Fructose 6-phosphate + H+  (cytosol)
   KEGG R00867; MetaNetX MNXR100614

9. Ketohexokinase (KHK), EC 2.7.1.3
   ATP + D-Fructose → ADP + D-Fructose 1-phosphate + H+  (cytosol)
   Genes: EC75_RS10560
   Rhea 18148; KEGG R00866; MetaNetX MNXR100936

10. D-Fructose 1-Phosphate D-Glyceraldehyde-3-Phosphate-Lyase (FBA2), EC 4.1.2.13
   D-Fructose 1-phosphate ⇌ Dihydroxyacetone phosphate + D-Glyceraldehyde  (cytosol)
   Genes: EC75_RS12035 or WP_000440781.1
   Rhea 30854; KEGG R02568; MetaNetX MNXR99460

11. L-fuculose 1-phosphate aldolase (FCLPA), EC 4.1.2.17
   L-Fuculose 1-phosphate ⇌ Dihydroxyacetone phosphate + (S)-lactaldehyde  (cytosol)
   Genes: EC75_RS11415 or EC75_RS13055
   MetaNetX MNXR82812

12. Rhamnulose-1-phosphate aldolase (RMPA), EC 4.1.2.19
   L-Rhamnulose 1-phosphate ⇌ Dihydroxyacetone phosphate + (S)-lactaldehyde  (cytosol)
   Genes: WP_001179745.1 or EC75_RS19055
   MetaNetX MNXR84117

13. Triokinase (TRIOK), EC 2.7.1.28
   ATP + D-Glyceraldehyde → ADP + Glyceraldehyde 3-phosphate + H+  (cytosol)
   Genes: WP_001333621.1 or EC75_RS04115
   KEGG R01059; MetaNetX MNXR104940

14. xylose isomerase (XYLI2), EC 5.3.1.5
   D-glucose ⇌ D-Fructose  (cytosol)
   Genes: (EC75_RS21345 or WP_001149591.1) or (WP_000789986.1 or EC75_RS18650)
   MetaNetX MNXR93649

15. ATP:erythritol 4-phosphotransferase (ETLPT)
   ATP + Erythritol ⇌ ADP + D-Erythritol 4-phosphate  (cytosol)
   Genes: WP_000136788.1 or EC75_RS18930

16. Fructose-2, 6-Bisphosphate 2-Phosphatase (FBP26), EC 3.1.3.46
   beta-D-fructofuranose 2,6-bisphosphate(4-) + H2O → D-Fructose 6-phosphate + phosphate  (cytosol)
   Genes: EC75_RS03950
   KEGG R02731; MetaNetX MNXR99466

17. L-fucose isomerase (FCI), EC 5.3.1.25
   L-fucose ⇌ L-fuculose  (cytosol)
   Genes: EC75_RS11425 or WP_000724153.1
   MetaNetX MNXR2192

18. L-fuculokinase (FCLK), EC 2.7.1.51
   ATP + L-fuculose → ADP + L-Fuculose 1-phosphate + H+  (cytosol)
   Genes: WP_000808400.1 or EC75_RS11430
   MetaNetX MNXR2193

19. Fucokinase (FK), EC 2.7.1.52
   ATP + L-fucose → ADP + L-Fucose 1-phosphate + H+  (cytosol)
   Genes: WP_000091263.1 or EC75_RS15780
   MetaNetX MNXR99595

20. Hexokinase (D-Mannose:ATP) (HEX4), EC 2.7.1.1, 2.7.1.7
   ATP + D-Mannose → ADP + H+ + D-Mannose 6-phosphate  (cytosol)
   Rhea 11031; KEGG R01326; MetaNetX MNXR95795

21. Alpha-galactosidase (EC 3.2.1.22) (MANA4)
   H2O + mannotriose (beta-1,4) ⇌ D-Galactose + Melibiose  (cytosol)
   Genes: EC75_RS18100
   MetaNetX MNXR79744

22. mannitol 1 phosphatase (MNLP)
   H2O + D-Mannitol 1-phosphate → D-Mannitol + phosphate  (cytosol)
   Genes: EC75_RS06340
   MetaNetX MNXR33003

23. L-rhamnose isomerase (RMI), EC 5.3.1.14
   L-Rhamnose ⇌ L-Rhamnulose  (cytosol)
   Genes: (WP_001311268.1 or EC75_RS19050) or (WP_001311268.1 or EC75_RS19050)
   MetaNetX MNXR4630

24. rhamnulokinase (RMK), EC 2.7.1.5
   ATP + L-Rhamnulose → ADP + H+ + L-Rhamnulose 1-phosphate  (cytosol)
   Genes: WP_000144073.1 or EC75_RS19045
   MetaNetX MNXR4631

25. salicylaldehyde:NAD+ oxidoreductase (SCALDOR)
   H2O + NAD+ + Salicylaldehyde ⇌ 2 H+ + NADH + Salicylic acid, o-Hydroxybenzoic acid  (cytosol)
   Genes: WP_000799945.1 or EC75_RS08790